One subsystem of Path2Models BMID000000140450, a genome-scale metabolic model of Mycobacterium tuberculosis (strain KZN 1435 / MDR): 1 reaction and 3 genes.
The model assigns no subsystems; reactions are grouped by the KEGG pathway of their KEGG reaction, so a group may be only a fragment of its pathway. Arrows are two-way because the pipeline did not curate directions.

1. (1S,2R)-1-C-(indol-3-yl)glycerol 3-phosphate D-glyceraldehyde-3-phosphate-lyase, EC 4.1.2.8, 4.2.1.20
   indole + D-glyceraldehyde 3-phosphate ⇌ (1S,2R)-1-C-(indol-3-yl)glycerol 3-phosphate(2-)  (intracellular)
   Genes: TBMG_02381 or MetaCyc_GH8E_2465_MONOMER or MetaCyc_GH8E_2466_MONOMER

Subsystem: Benzoxazinoid biosynthesis